1162717.3 (emmamglass/ProbioticsAndWomensHealth): Nitrogen metabolism
Organism: Pseudostreptobacillus hongkongensis
4 reactions and 2 genes.
The model file names no subsystems; reactions are grouped by the subsystem or pathway that their identifiers have in BiGG, VMH, KEGG or MetaCyc, so a group may be only a fragment of its pathway.
Identifiers like fva:FV113G1_26780 are KEGG genes, often of other species, which seem to stand in for this genome's matching genes.

1. ethylnitronate:oxygen 2-oxidoreductase (nitrite-forming), EC 1.13.12.16
   Ethylnitronate + O2 + H+ + FMNH2 <-> Acetaldehyde + Nitrite + H2O + FMN  (cytosol)
   Genes: fva:FV113G1_26780

2. Ammonia:ferredoxin oxidoreductase, EC 1.7.7.1
   2 H2O + NH3 + 6 Oxidizedferredoxin <-> 7 H+ + Nitrite + 6 Reducedferredoxin  (cytosol)

3. reduced ferredoxin:dinitrogen oxidoreductase (ATP-hydrolysing), EC 1.18.6.1
   N2 + 16 H2O + 16 ATP + 8 Reducedferredoxin <-> H2 + 16 ADP + 16 Phosphate + 2 NH3 + 6 H+ + 8 Oxidizedferredoxin  (cytosol)

4. Hydroxylamine Reductase (Nadh), EC 1.7.1.10, 1.7.99.1
   Hydroxylamine + NADH + 2 H+ -> H2O + NAD + NH3  (cytosol)
   Genes: erm:EYR00_14860

Genes: fva:FV113G1_26780, erm:EYR00_14860